Pathway: Metabolic pathways - Vitreoscilla stercoraria (part 2 of 7)
KEGG pathway vst01100
Organism: Vitreoscilla stercoraria (Prokaryotes > Bacteria > Betaproteobacteria > Vitreoscilla)
Genes are placed on KEGG's reference pathway by orthology. The organism may not use every step.

## Ubiquinone biosynthesis, prokaryotes, chorismate (+ polyprenyl-PP) => ubiquinol (module M00117, complete in this genome)
Step 5: 2-Polyprenyl-6-hydroxyphenol <=> 2-Polyprenyl-6-methoxyphenol. 2-Polyprenyl-6-hydroxyphenol + S-Adenosyl-L-methionine <=> 2-Polyprenyl-6-methoxyphenol + S-Adenosyl-L-homocysteine (R08769, EC 2.1.1.222). Catalysed by 2-polyprenyl-6-hydroxyphenyl methylase / 3-demethylubiquinone-9 3-methyltransferase: ubiG (LVJ81_10115).
Step 6: 2-Polyprenyl-6-methoxyphenol <=> 2-Methoxy-6-all-trans-polyprenyl-1,4-benzoquinol. 2-Polyprenyl-6-methoxyphenol + Oxygen <=> 2-Methoxy-6-all-trans-polyprenyl-1,4-benzoquinol + H2O (R12658, EC 1.14.13.-). Catalysed by 2-octaprenyl-6-methoxyphenol hydroxylase: LVJ81_03150.
Step 7: 2-Methoxy-6-all-trans-polyprenyl-1,4-benzoquinol <=> 5-Methoxy-2-methyl-3-(all-trans-polyprenyl)benzene-1,4-diol. S-Adenosyl-L-methionine + 2-Methoxy-6-all-trans-polyprenyl-1,4-benzoquinol <=> S-Adenosyl-L-homocysteine + 5-Methoxy-2-methyl-3-(all-trans-polyprenyl)benzene-1,4-diol (R09737, EC 2.1.1.201). Catalysed by demethylmenaquinone methyltransferase / 2-methoxy-6-polyprenyl-1,4-benzoquinol methylase: ubiE (LVJ81_05305).
Step 8: 5-Methoxy-2-methyl-3-(all-trans-polyprenyl)benzene-1,4-diol <=> 3-Demethylubiquinol. 5-Methoxy-2-methyl-3-(all-trans-polyprenyl)benzene-1,4-diol + Reduced acceptor + Oxygen <=> 3-Demethylubiquinol + Acceptor + H2O (R12067, EC 1.14.99.60). Catalysed by 3-demethoxyubiquinol 3-hydroxylase: coq7 (LVJ81_08755).
Step 9: 3-Demethylubiquinol <=> Ubiquinol. S-Adenosyl-L-methionine + 3-Demethylubiquinol <=> S-Adenosyl-L-homocysteine + Ubiquinol (R12657, EC 2.1.1.64). Catalysed by 2-polyprenyl-6-hydroxyphenyl methylase / 3-demethylubiquinone-9 3-methyltransferase: ubiG.

## Deoxyribonucleotide biosynthesis, ADP/GDP/CDP/UDP => dATP/dGTP/dCTP/dUTP (module M00053, complete in this genome)
Step 1: ADP <=> dADP. dADP + Thioredoxin disulfide + H2O <=> Thioredoxin + ADP (R02017, EC 1.17.4.1). Catalysed by ribonucleoside-diphosphate reductase alpha chain: nrdA (LVJ81_04675); ribonucleoside-diphosphate reductase beta chain: nrdB (LVJ81_04670).
Step 2: dADP <=> dATP. ATP + dADP <=> ADP + dATP (R01137, EC 2.7.4.6). Catalysed by nucleoside-diphosphate kinase: ndk (LVJ81_02030).
Step 3: New starting compound: GDP <=> dGDP. dGDP + Thioredoxin disulfide + H2O <=> GDP + Thioredoxin (R02019, EC 1.17.4.1). Catalysed by ribonucleoside-diphosphate reductase alpha chain: nrdA; ribonucleoside-diphosphate reductase beta chain: nrdB.
Step 4: dGDP <=> dGTP. ATP + dGDP <=> ADP + dGTP (R01857, EC 2.7.4.6). Catalysed by nucleoside-diphosphate kinase: ndk.
Step 5: New starting compound: CDP <=> dCDP. dCDP + Thioredoxin disulfide + H2O <=> Thioredoxin + CDP (R02024, EC 1.17.4.1). Catalysed by ribonucleoside-diphosphate reductase alpha chain: nrdA; ribonucleoside-diphosphate reductase beta chain: nrdB.
Step 6: dCDP <=> dCTP. ATP + dCDP <=> ADP + dCTP (R02326, EC 2.7.4.6). Catalysed by nucleoside-diphosphate kinase: ndk.
Step 7: New starting compound: UDP <=> dUDP. dUDP + Thioredoxin disulfide + H2O <=> Thioredoxin + UDP (R02018, EC 1.17.4.1). Catalysed by ribonucleoside-diphosphate reductase alpha chain: nrdA; ribonucleoside-diphosphate reductase beta chain: nrdB.
Step 8: dUDP <=> dUTP. ATP + dUDP <=> ADP + dUTP (R02331, EC 2.7.4.6). Catalysed by nucleoside-diphosphate kinase: ndk.

## Siroheme biosynthesis, glutamyl-tRNA => siroheme (module M00846, complete in this genome)
Step 1: L-Glutamyl-tRNA(Glu) <=> (S)-4-Amino-5-oxopentanoate. Reaction R04109 (hemA), as in step 2 of module M00121.
Step 2: (S)-4-Amino-5-oxopentanoate <=> 5-Aminolevulinate. Reaction R02272 (hemL), as in step 3 of module M00121.
Step 3: 5-Aminolevulinate <=> Porphobilinogen. Reaction R00036 (hemB), as in step 4 of module M00121.
Step 4: Porphobilinogen <=> Hydroxymethylbilane. Reaction R00084 (hemC), as in step 5 of module M00121.
Step 5: Hydroxymethylbilane <=> Uroporphyrinogen III. Reaction R03165 (LVJ81_04220), as in step 6 of module M00121.
Step 6: Uroporphyrinogen III <=> Precorrin 2. 2 S-Adenosyl-L-methionine + Uroporphyrinogen III <=> 2 S-Adenosyl-L-homocysteine + Precorrin 2 (R03194, EC 2.1.1.107). Catalysed by uroporphyrin-III C-methyltransferase / precorrin-2 dehydrogenase / sirohydrochlorin ferrochelatase: cysG (LVJ81_00895); uroporphyrin-III C-methyltransferase: LVJ81_04225.
Step 7: Precorrin 2 <=> Sirohydrochlorin. Precorrin 2 + NAD+ <=> Sirohydrochlorin + NADH + H+ (R03947, EC 1.3.1.76). Catalysed by uroporphyrin-III C-methyltransferase / precorrin-2 dehydrogenase / sirohydrochlorin ferrochelatase: cysG.
Step 8: Sirohydrochlorin <=> Siroheme. Siroheme + 2 H+ <=> Fe2+ + Sirohydrochlorin (R02864, EC 4.99.1.4). Catalysed by uroporphyrin-III C-methyltransferase / precorrin-2 dehydrogenase / sirohydrochlorin ferrochelatase: cysG.

## Shikimate pathway, phosphoenolpyruvate + erythrose-4P => chorismate (module M00022, complete in this genome)
Step 1: Phosphoenolpyruvate + D-Erythrose 4-phosphate <=> 2-Dehydro-3-deoxy-D-arabino-heptonate 7-phosphate. Phosphoenolpyruvate + D-Erythrose 4-phosphate + H2O <=> 2-Dehydro-3-deoxy-D-arabino-heptonate 7-phosphate + Orthophosphate (R01826, EC 2.5.1.54). Catalysed by 3-deoxy-7-phosphoheptulonate synthase: aroG (LVJ81_12840).
Step 2: 2-Dehydro-3-deoxy-D-arabino-heptonate 7-phosphate <=> 3-Dehydroquinate. 2-Dehydro-3-deoxy-D-arabino-heptonate 7-phosphate <=> 3-Dehydroquinate + Orthophosphate (R03083, EC 4.2.3.4). Catalysed by 3-dehydroquinate synthase: aroB (LVJ81_02680).
Step 3: 3-Dehydroquinate <=> 3-Dehydroshikimate. 3-Dehydroquinate <=> 3-Dehydroshikimate + H2O (R03084, EC 4.2.1.10). Catalysed by 3-dehydroquinate dehydratase II: aroQ (LVJ81_05290).
Step 4: 3-Dehydroshikimate <=> Shikimate. Shikimate + NADP+ <=> 3-Dehydroshikimate + NADPH + H+ (R02413, EC 1.1.1.25). Catalysed by shikimate dehydrogenase: aroE (LVJ81_07865).
Step 5: Shikimate <=> Shikimate 3-phosphate. ATP + Shikimate <=> ADP + Shikimate 3-phosphate (R02412, EC 2.7.1.71). Catalysed by shikimate kinase: aroK (LVJ81_02685).
Step 6: Shikimate 3-phosphate <=> 5-O-(1-Carboxyvinyl)-3-phosphoshikimate. Phosphoenolpyruvate + Shikimate 3-phosphate <=> Orthophosphate + 5-O-(1-Carboxyvinyl)-3-phosphoshikimate (R03460, EC 2.5.1.19). Catalysed by 3-phosphoshikimate 1-carboxyvinyltransferase: aroA (LVJ81_02005).
Step 7: 5-O-(1-Carboxyvinyl)-3-phosphoshikimate <=> Chorismate. 5-O-(1-Carboxyvinyl)-3-phosphoshikimate <=> Chorismate + Orthophosphate (R01714, EC 4.2.3.5). Catalysed by chorismate synthase: aroC (LVJ81_08020).

## UDP-MurNAc biosynthesis, Fru-6P => UDP-MurNAc (module M00995, complete in this genome)
Step 1: D-Fructose 6-phosphate <=> D-Glucosamine 6-phosphate. L-Glutamine + D-Fructose 6-phosphate <=> L-Glutamate + D-Glucosamine 6-phosphate (R00768, EC 2.6.1.16). Catalysed by glutamine---fructose-6-phosphate transaminase (isomerizing): glmS (LVJ81_11150).
Step 2: D-Glucosamine 6-phosphate <=> alpha-D-Glucosamine 1-phosphate. alpha-D-Glucosamine 1-phosphate <=> D-Glucosamine 6-phosphate (R02060, EC 5.4.2.10). Catalysed by phosphoglucosamine mutase: glmM (LVJ81_03070).
Step 3: alpha-D-Glucosamine 1-phosphate <=> N-Acetyl-alpha-D-glucosamine 1-phosphate. Acetyl-CoA + alpha-D-Glucosamine 1-phosphate <=> CoA + N-Acetyl-alpha-D-glucosamine 1-phosphate (R05332, EC 2.3.1.157). Catalysed by bifunctional UDP-N-acetylglucosamine pyrophosphorylase / glucosamine-1-phosphate N-acetyltransferase: glmU (LVJ81_11145).
Step 4: N-Acetyl-alpha-D-glucosamine 1-phosphate <=> UDP-N-acetyl-alpha-D-glucosamine. UTP + N-Acetyl-alpha-D-glucosamine 1-phosphate <=> Diphosphate + UDP-N-acetyl-alpha-D-glucosamine (R00416, EC 2.7.7.23). Catalysed by bifunctional UDP-N-acetylglucosamine pyrophosphorylase / glucosamine-1-phosphate N-acetyltransferase: glmU.
Step 5: UDP-N-acetyl-alpha-D-glucosamine <=> UDP-N-acetyl-3-(1-carboxyvinyl)-D-glucosamine. Phosphoenolpyruvate + UDP-N-acetyl-alpha-D-glucosamine <=> UDP-N-acetyl-3-(1-carboxyvinyl)-D-glucosamine + Orthophosphate (R00660, EC 2.5.1.7). Catalysed by UDP-N-acetylglucosamine 1-carboxyvinyltransferase: murA (LVJ81_00095).
Step 6: UDP-N-acetyl-3-(1-carboxyvinyl)-D-glucosamine <=> UDP-N-acetylmuramate. UDP-N-acetylmuramate + NAD+ <=> UDP-N-acetyl-3-(1-carboxyvinyl)-D-glucosamine + NADH + H+ (R03191, EC 1.3.1.98). Catalysed by UDP-N-acetylmuramate dehydrogenase: murB (LVJ81_09015). Alternatively: UDP-N-acetylmuramate + NADP+ <=> UDP-N-acetyl-3-(1-carboxyvinyl)-D-glucosamine + NADPH + H+ (R03192, EC 1.3.1.98). Catalysed by UDP-N-acetylmuramate dehydrogenase: murB.

## Methylcitrate cycle (module M00982, complete in this genome)
Step 1: Oxaloacetate + Propanoyl-CoA <=> 2-Methylcitrate. 2-Methylcitrate + CoA <=> Propanoyl-CoA + Oxaloacetate + H2O (R00931, EC 2.3.3.5). Catalysed by 2-methylcitrate synthase: prpC.
Step 2: 2-Methylcitrate <=> 2-Methyl-trans-aconitate. Reaction R11263. No gene is listed for this step.
Step 3: 2-Methyl-trans-aconitate <=> (Z)-But-2-ene-1,2,3-tricarboxylate. Reaction R11264. No gene is listed for this step.
  Alternative to steps 2-3: 2-Methylcitrate <=> (Z)-But-2-ene-1,2,3-tricarboxylate. 2-Methylcitrate <=> (Z)-But-2-ene-1,2,3-tricarboxylate + H2O (R04424, EC 4.2.1.79). Catalysed by 2-methylcitrate dehydratase: prpD (LVJ81_01490).
Step 4: (Z)-But-2-ene-1,2,3-tricarboxylate <=> (2S,3R)-3-Hydroxybutane-1,2,3-tricarboxylate. (2S,3R)-3-Hydroxybutane-1,2,3-tricarboxylate <=> (Z)-But-2-ene-1,2,3-tricarboxylate + H2O (R04425, EC 4.2.1.99). Catalysed by aconitate hydratase 2 / 2-methylisocitrate dehydratase: acnB.
Step 5: (2S,3R)-3-Hydroxybutane-1,2,3-tricarboxylate <=> Succinate. (2S,3R)-3-Hydroxybutane-1,2,3-tricarboxylate <=> Pyruvate + Succinate (R00409, EC 4.1.3.30). Catalysed by isocitrate/methylisocitrate lyase: aceA (LVJ81_01440); methylisocitrate lyase: prpB (LVJ81_01480).
Step 6: Succinate <=> Fumarate. Reaction R02164 (sdhA, LVJ81_01305, sdhC, sdhD), as in step 8 of module M00009.
Step 7: Fumarate <=> (S)-Malate. Reaction R01082 (LVJ81_04305, fumC), as in step 9 of module M00009.
Step 8: (S)-Malate <=> Oxaloacetate. Reaction R00342 (LVJ81_01280), as in step 10 of module M00009.

## Tryptophan biosynthesis, chorismate => tryptophan (module M00023, complete in this genome)
Step 1: Chorismate <=> Anthranilate. Chorismate + Ammonia <=> Anthranilate + Pyruvate + H2O (R00985, EC 4.1.3.27). Catalysed by anthranilate synthase component I: trpE (LVJ81_08030); anthranilate synthase component II: LVJ81_08895. Alternatively: Chorismate + L-Glutamine <=> Anthranilate + Pyruvate + L-Glutamate (R00986, EC 4.1.3.27). Catalysed by anthranilate synthase component I: trpE; anthranilate synthase component II: LVJ81_08895.
Step 2: Anthranilate <=> N-(5-Phospho-D-ribosyl)anthranilate. N-(5-Phospho-D-ribosyl)anthranilate + Diphosphate <=> Anthranilate + 5-Phospho-alpha-D-ribose 1-diphosphate (R01073, EC 2.4.2.18). Catalysed by anthranilate phosphoribosyltransferase: trpD (LVJ81_08900).
Step 3: N-(5-Phospho-D-ribosyl)anthranilate <=> 1-(2-Carboxyphenylamino)-1-deoxy-D-ribulose 5-phosphate (R03509, EC 5.3.1.24). Catalysed by phosphoribosylanthranilate isomerase: LVJ81_10105.
Step 4: 1-(2-Carboxyphenylamino)-1-deoxy-D-ribulose 5-phosphate <=> Indoleglycerol phosphate. 1-(2-Carboxyphenylamino)-1-deoxy-D-ribulose 5-phosphate <=> Indoleglycerol phosphate + CO2 + H2O (R03508, EC 4.1.1.48). Catalysed by indole-3-glycerol phosphate synthase: trpC (LVJ81_01660).
Step 5: Indoleglycerol phosphate <=> L-Tryptophan. L-Serine + Indoleglycerol phosphate <=> L-Tryptophan + D-Glyceraldehyde 3-phosphate + H2O (R02722, EC 4.2.1.20). Catalysed by tryptophan synthase alpha chain: trpA (LVJ81_10095); tryptophan synthase beta chain: trpB (LVJ81_07270), trpB (LVJ81_10100).

## Ornithine biosynthesis, glutamate => ornithine (module M00028, complete in this genome)
Step 1: L-Glutamate <=> N-Acetyl-L-glutamate. Acetyl-CoA + L-Glutamate <=> CoA + N-Acetyl-L-glutamate (R00259, EC 2.3.1.1). Catalysed by glutamate N-acetyltransferase / amino-acid N-acetyltransferase: argJ (LVJ81_02905); amino-acid N-acetyltransferase: argA (LVJ81_05265).
Step 2: N-Acetyl-L-glutamate <=> N-Acetyl-L-glutamate 5-phosphate. ATP + N-Acetyl-L-glutamate <=> ADP + N-Acetyl-L-glutamate 5-phosphate (R02649, EC 2.7.2.8). Catalysed by acetylglutamate kinase: argB (LVJ81_05875).
Step 3: N-Acetyl-L-glutamate 5-phosphate <=> N-Acetyl-L-glutamate 5-semialdehyde. N-Acetyl-L-glutamate 5-semialdehyde + Orthophosphate + NADP+ <=> N-Acetyl-L-glutamate 5-phosphate + NADPH + H+ (R03443, EC 1.2.1.38). Catalysed by N-acetyl-gamma-glutamyl-phosphate reductase: argC (LVJ81_02725).
Step 4: N-Acetyl-L-glutamate 5-semialdehyde <=> N-Acetylornithine. N-Acetylornithine + 2-Oxoglutarate <=> N-Acetyl-L-glutamate 5-semialdehyde + L-Glutamate (R02283, EC 2.6.1.11). Catalysed by acetylornithine/N-succinyldiaminopimelate aminotransferase: LVJ81_01960.
Step 5: N-Acetylornithine <=> L-Ornithine. N-Acetylornithine + H2O <=> Acetate + L-Ornithine (R00669, EC 3.5.1.16). Catalysed by acetylornithine deacetylase: argE (LVJ81_12640). Alternatively: N-Acetylornithine + L-Glutamate <=> L-Ornithine + N-Acetyl-L-glutamate (R02282, EC 2.3.1.35). Catalysed by glutamate N-acetyltransferase / amino-acid N-acetyltransferase: argJ.

## De novo pyrimidine biosynthesis, glutamine (+ PRPP) => UMP (module M00051, complete in this genome)
Step 1: L-Glutamine <=> Carbamoyl phosphate. 2 ATP + L-Glutamine + HCO3- + H2O <=> 2 ADP + Orthophosphate + L-Glutamate + Carbamoyl phosphate (R00575, EC 6.3.5.5). Catalysed by carbamoyl-phosphate synthase large subunit: carB (LVJ81_11360); carbamoyl-phosphate synthase small subunit: carA (LVJ81_11375).
Step 2: Carbamoyl phosphate <=> N-Carbamoyl-L-aspartate. Carbamoyl phosphate + L-Aspartate <=> Orthophosphate + N-Carbamoyl-L-aspartate (R01397, EC 2.1.3.2). Catalysed by aspartate carbamoyltransferase catalytic subunit: pyrB (LVJ81_12540); aspartate carbamoyltransferase regulatory subunit: pyrI (LVJ81_12535).
Step 3: N-Carbamoyl-L-aspartate <=> (S)-Dihydroorotate. (S)-Dihydroorotate + H2O <=> N-Carbamoyl-L-aspartate (R01993, EC 3.5.2.3). Catalysed by dihydroorotase: pyrC (LVJ81_03020).
Step 4: (S)-Dihydroorotate <=> Orotate. (S)-Dihydroorotate + Quinone <=> Orotate + Hydroquinone (R01868, EC 1.3.5.2). Catalysed by dihydroorotate dehydrogenase: LVJ81_10965.
Step 5: Orotate + 5-Phospho-alpha-D-ribose 1-diphosphate <=> Orotidine 5'-phosphate. Orotidine 5'-phosphate + Diphosphate <=> Orotate + 5-Phospho-alpha-D-ribose 1-diphosphate (R01870, EC 2.4.2.10). Catalysed by orotate phosphoribosyltransferase: pyrE (LVJ81_06270).
Step 6: Orotidine 5'-phosphate <=> UMP. Orotidine 5'-phosphate <=> UMP + CO2 (R00965, EC 4.1.1.23). Catalysed by orotidine-5'-phosphate decarboxylase: pyrF (LVJ81_06940).

## Glyoxylate cycle (module M00012, complete in this genome)
Step 1: Acetyl-CoA + Oxaloacetate <=> Citrate. Reaction R00351 (gltA, prpC), as in step 1 of module M00009.
Step 2: Citrate <=> cis-Aconitate. Reaction R01325 (acnB), as in step 2 of module M00009.
Step 3: cis-Aconitate <=> Isocitrate. Reaction R01900 (acnB), as in step 2 of module M00009.
Step 4: Isocitrate <=> Glyoxylate. Isocitrate <=> Succinate + Glyoxylate (R00479, EC 4.1.3.1). Catalysed by isocitrate/methylisocitrate lyase: aceA.
Step 5: Acetyl-CoA + Glyoxylate <=> (S)-Malate. (S)-Malate + CoA <=> Acetyl-CoA + H2O + Glyoxylate (R00472, EC 2.3.3.9). Catalysed by malate synthase: LVJ81_04250.
Step 6: (S)-Malate <=> Oxaloacetate. Reaction R00342 (LVJ81_01280), as in step 10 of module M00009.

## Threonine biosynthesis, aspartate => homoserine => threonine (module M00018, complete in this genome)
Step 1: L-Aspartate <=> 4-Phospho-L-aspartate. Reaction R00480 (LVJ81_07160), as in step 1 of module M00016.
Step 2: 4-Phospho-L-aspartate <=> L-Aspartate 4-semialdehyde. Reaction R02291 (asd), as in step 2 of module M00016.
Step 3: L-Aspartate 4-semialdehyde <=> L-Homoserine. L-Homoserine + NAD+ <=> L-Aspartate 4-semialdehyde + NADH + H+ (R01773, EC 1.1.1.3). Catalysed by homoserine dehydrogenase: LVJ81_03810. Alternatively: L-Homoserine + NADP+ <=> L-Aspartate 4-semialdehyde + NADPH + H+ (R01775, EC 1.1.1.3). Catalysed by homoserine dehydrogenase: LVJ81_03810.
Step 4: L-Homoserine <=> O-Phospho-L-homoserine. ATP + L-Homoserine <=> ADP + O-Phospho-L-homoserine (R01771, EC 2.7.1.39). Catalysed by homoserine kinase type II: thrB (LVJ81_03830).
Step 5: O-Phospho-L-homoserine <=> L-Threonine. O-Phospho-L-homoserine + H2O <=> L-Threonine + Orthophosphate (R01466, EC 4.2.3.1). Catalysed by threonine synthase: thrC (LVJ81_08080).

## Pyrimidine deoxyribonucleotide biosynthesis, UDP => dTTP (module M00938, complete in this genome)
Step 1: UDP <=> dUDP. Reaction R02018 (nrdA, nrdB), as in step 7 of module M00053.
Step 2: dUDP <=> dUTP. Reaction R02331 (ndk), as in step 8 of module M00053.
Step 3: dUTP <=> dUMP. dUTP + H2O <=> dUMP + Diphosphate (R02100, EC 3.6.1.23). Catalysed by dUTP diphosphatase: dut (LVJ81_10475).
Step 4: dUMP <=> dTMP. dUMP + 5,10-Methylenetetrahydrofolate <=> Dihydrofolate + dTMP (R02101, EC 2.1.1.45). Catalysed by thymidylate synthase: LVJ81_09750.
Step 5: dTMP <=> dTDP. ATP + dTMP <=> ADP + dTDP (R02094, EC 2.7.4.9). Catalysed by dTMP kinase: tmk (LVJ81_01830).
Step 6: dTDP <=> dTTP. ATP + dTDP <=> ADP + dTTP (R02093, EC 2.7.4.6). Catalysed by nucleoside-diphosphate kinase: ndk.

## Guanine ribonucleotide biosynthesis, IMP => GDP,GTP (module M00050, complete in this genome)
Step 1: IMP <=> Xanthosine 5'-phosphate. IMP + NAD+ + H2O <=> Xanthosine 5'-phosphate + NADH + H+ (R01130, EC 1.1.1.205). Catalysed by IMP dehydrogenase: guaB (LVJ81_03080).
Step 2: Xanthosine 5'-phosphate <=> GMP. ATP + Xanthosine 5'-phosphate + Ammonia <=> AMP + Diphosphate + GMP (R01230, EC 6.3.5.2). Catalysed by GMP synthase (glutamine-hydrolysing): guaA (LVJ81_05215). Alternatively: ATP + Xanthosine 5'-phosphate + L-Glutamine + H2O <=> AMP + Diphosphate + GMP + L-Glutamate (R01231, EC 6.3.5.2). Catalysed by GMP synthase (glutamine-hydrolysing): guaA.
Step 3: GMP <=> GDP. ATP + GMP <=> ADP + GDP (R00332, EC 2.7.4.8). Catalysed by guanylate kinase: gmk (LVJ81_04740).
Step 4: GDP <=> GTP. ATP + GDP <=> ADP + GTP (R00330, EC 2.7.4.6). Catalysed by nucleoside-diphosphate kinase: ndk.

## Pyrimidine ribonucleotide biosynthesis, UMP => UDP/UTP,CDP/CTP (module M00052, complete in this genome)
Step 1: UMP <=> UDP. ATP + UMP <=> ADP + UDP (R00158, EC 2.7.4.22). Catalysed by uridylate kinase: pyrH (LVJ81_11050).
Step 2: UDP <=> UTP. ATP + UDP <=> ADP + UTP (R00156, EC 2.7.4.6). Catalysed by nucleoside-diphosphate kinase: ndk.
Step 3: UTP <=> CTP. ATP + UTP + Ammonia <=> ADP + Orthophosphate + CTP (R00571, EC 6.3.4.2). Catalysed by CTP synthase: LVJ81_02985. Alternatively: ATP + UTP + L-Glutamine + H2O <=> ADP + Orthophosphate + CTP + L-Glutamate (R00573, EC 6.3.4.2). Catalysed by CTP synthase: LVJ81_02985.
Step 4: CTP <=> CDP. ATP + CDP <=> ADP + CTP (R00570, EC 2.7.4.6). Catalysed by nucleoside-diphosphate kinase: ndk.

## ADP-LDmanHep biosynthesis, sedoheptulose-7P => ADP-LDmanHep (module M00064, complete in this genome)
Step 1: Sedoheptulose 7-phosphate <=> D-glycero-beta-D-manno-Heptose 7-phosphate (R05645, EC 5.3.1.28). Catalysed by D-sedoheptulose 7-phosphate isomerase: LVJ81_12095.
Step 2: D-glycero-beta-D-manno-Heptose 7-phosphate <=> D-glycero-beta-D-manno-Heptose 1,7-bisphosphate. ATP + D-glycero-beta-D-manno-Heptose 7-phosphate <=> ADP + D-glycero-beta-D-manno-Heptose 1,7-bisphosphate (R05646, EC 2.7.1.167). Catalysed by D-glycero-beta-D-manno-heptose-7-phosphate kinase: rfaE1 (LVJ81_06935).
Step 3: D-glycero-beta-D-manno-Heptose 1,7-bisphosphate <=> D-glycero-beta-D-manno-Heptose 1-phosphate. D-glycero-beta-D-manno-Heptose 1,7-bisphosphate + H2O <=> D-glycero-beta-D-manno-Heptose 1-phosphate + Orthophosphate (R05647, EC 3.1.3.82). Catalysed by D-glycero-D-manno-heptose 1,7-bisphosphate phosphatase: gmhB (LVJ81_02340).
Step 4: D-glycero-beta-D-manno-Heptose 1-phosphate <=> ADP-D-glycero-beta-D-manno-heptose. ATP + D-glycero-beta-D-manno-Heptose 1-phosphate <=> Diphosphate + ADP-D-glycero-beta-D-manno-heptose (R05644, EC 2.7.7.70). Catalysed by D-glycero-beta-D-manno-heptose 1-phosphate adenylyltransferase: rfaE2 (LVJ81_02925).
Step 5: ADP-D-glycero-beta-D-manno-heptose <=> ADP-L-glycero-beta-D-manno-heptose (R05176, EC 5.1.3.20). Catalysed by ADP-L-glycero-D-manno-heptose 6-epimerase: rfaD (LVJ81_06930).

## NAD biosynthesis, aspartate => quinolinate => NAD (module M00115, complete in this genome)
Step 1: L-Aspartate <=> Iminoaspartate. L-Aspartate + Oxygen <=> Iminoaspartate + Hydrogen peroxide (R00481, EC 1.4.3.16). Catalysed by L-aspartate oxidase: nadB (LVJ81_05565).
Step 2: Iminoaspartate <=> Quinolinate. Quinolinate + 2 H2O + Orthophosphate <=> Iminoaspartate + Glycerone phosphate (R04292, EC 2.5.1.72). Catalysed by quinolinate synthase: nadA (LVJ81_05570).
Step 3: Quinolinate <=> Nicotinate D-ribonucleotide. Nicotinate D-ribonucleotide + Diphosphate + CO2 <=> Quinolinate + 5-Phospho-alpha-D-ribose 1-diphosphate (R03348, EC 2.4.2.19). Catalysed by nicotinate-nucleotide pyrophosphorylase (carboxylating): nadC (LVJ81_05575).
Step 4: Nicotinate D-ribonucleotide <=> Deamino-NAD+. ATP + Nicotinate D-ribonucleotide <=> Diphosphate + Deamino-NAD+ (R03005, EC 2.7.7.18). Catalysed by nicotinate-nucleotide adenylyltransferase: nadD (LVJ81_11850).
Step 5: Deamino-NAD+ <=> NAD+. ATP + Deamino-NAD+ + Ammonia <=> AMP + Diphosphate + NAD+ (R00189, EC 6.3.1.5). Catalysed by NAD+ synthase: nadE (LVJ81_05680).

## Pentose phosphate pathway, non-oxidative phase, fructose-6P => ribose-5P (module M00007, complete in this genome)
Step 1: D-Fructose 6-phosphate + D-Glyceraldehyde 3-phosphate <=> D-Erythrose 4-phosphate + D-Xylulose 5-phosphate (R01067, EC 2.2.1.1). Catalysed by transketolase: tkt (LVJ81_09575).
Step 2: D-Erythrose 4-phosphate + D-Fructose 6-phosphate <=> Sedoheptulose 7-phosphate + D-Glyceraldehyde 3-phosphate. Sedoheptulose 7-phosphate + D-Glyceraldehyde 3-phosphate <=> D-Erythrose 4-phosphate + D-Fructose 6-phosphate (R08575, EC 2.2.1.2). Catalysed by transaldolase: tal (LVJ81_01705).
Step 3: Sedoheptulose 7-phosphate + D-Glyceraldehyde 3-phosphate <=> D-Ribose 5-phosphate + D-Xylulose 5-phosphate (R01641, EC 2.2.1.1). Catalysed by transketolase: tkt.
Step 4: D-Xylulose 5-phosphate <=> D-Ribulose 5-phosphate. D-Ribulose 5-phosphate <=> D-Xylulose 5-phosphate (R01529, EC 5.1.3.1). Catalysed by ribulose-phosphate 3-epimerase: rpe (LVJ81_08770).
Step 5: D-Ribulose 5-phosphate <=> D-Ribose 5-phosphate. D-Ribose 5-phosphate <=> D-Ribulose 5-phosphate (R01056, EC 5.3.1.6). Catalysed by ribose 5-phosphate isomerase A: rpiA (LVJ81_02100).

## Coenzyme A biosynthesis, pantothenate => CoA (module M00120, complete in this genome)
Step 1: Pantothenate <=> D-4'-Phosphopantothenate. ATP + Pantothenate <=> ADP + D-4'-Phosphopantothenate (R03018, EC 2.7.1.33). Catalysed by biotin---[acetyl-CoA-carboxylase] ligase / type III pantothenate kinase: LVJ81_02930.
Step 2: D-4'-Phosphopantothenate <=> (R)-4'-Phosphopantothenoyl-L-cysteine. CTP + D-4'-Phosphopantothenate + L-Cysteine <=> CMP + Diphosphate + (R)-4'-Phosphopantothenoyl-L-cysteine (R04231, EC 6.3.2.5). Catalysed by phosphopantothenoylcysteine decarboxylase / phosphopantothenate---cysteine ligase: coaBC (LVJ81_10450).
Step 3: (R)-4'-Phosphopantothenoyl-L-cysteine <=> Pantetheine 4'-phosphate. (R)-4'-Phosphopantothenoyl-L-cysteine <=> Pantetheine 4'-phosphate + CO2 (R03269, EC 4.1.1.36). Catalysed by phosphopantothenoylcysteine decarboxylase / phosphopantothenate---cysteine ligase: coaBC.
Step 4: Pantetheine 4'-phosphate <=> Dephospho-CoA. ATP + Pantetheine 4'-phosphate <=> Diphosphate + Dephospho-CoA (R03035, EC 2.7.7.3). Catalysed by pantetheine-phosphate adenylyltransferase: coaD (LVJ81_02285).
Step 5: Dephospho-CoA <=> CoA. ATP + Dephospho-CoA <=> ADP + CoA (R00130, EC 2.7.1.24). Catalysed by dephospho-CoA kinase: coaE (LVJ81_01630).

## Adenine ribonucleotide biosynthesis, IMP => ADP,ATP (module M00049, complete in this genome)
Step 1: IMP <=> N6-(1,2-Dicarboxyethyl)-AMP. GTP + IMP + L-Aspartate <=> GDP + Orthophosphate + N6-(1,2-Dicarboxyethyl)-AMP (R01135, EC 6.3.4.4). Catalysed by adenylosuccinate synthase: LVJ81_10770.
Step 2: N6-(1,2-Dicarboxyethyl)-AMP <=> AMP. N6-(1,2-Dicarboxyethyl)-AMP <=> Fumarate + AMP (R01083, EC 4.3.2.2). Catalysed by adenylosuccinate lyase: purB.
Step 3: AMP <=> ADP. ATP + AMP <=> 2 ADP (R00127, EC 2.7.4.3). Catalysed by adenylate kinase: adk (LVJ81_06690).
Step 4: ADP <=> ATP. ATP + NDP <=> ADP + Nucleoside triphosphate (R00331, EC 2.7.4.6). Catalysed by nucleoside-diphosphate kinase: ndk.

## Polyamine biosynthesis, arginine => agmatine => putrescine => spermidine (module M00133, complete in this genome)
Step 1: L-Arginine <=> Agmatine. L-Arginine <=> Agmatine + CO2 (R00566, EC 4.1.1.19). Catalysed by arginine decarboxylase: LVJ81_07950, speA (LVJ81_12555).
Step 2: Agmatine <=> Putrescine. Agmatine + H2O <=> Putrescine + Urea (R01157, EC 3.5.3.11). Catalysed by agmatinase: speB (LVJ81_08200).
Step 3: New starting compound: S-Adenosyl-L-methionine <=> S-Adenosylmethioninamine. S-Adenosyl-L-methionine + H+ <=> S-Adenosylmethioninamine + CO2 (R00178, EC 4.1.1.50). Catalysed by S-adenosylmethionine decarboxylase: speD (LVJ81_11280).
Step 4: S-Adenosylmethioninamine + Putrescine <=> Spermidine. S-Adenosylmethioninamine + Putrescine <=> 5'-Methylthioadenosine + Spermidine (R01920, EC 2.5.1.16). Catalysed by spermidine synthase: LVJ81_10595, LVJ81_11305.

## CMP-KDO biosynthesis, ribulose-5P => CMP-KDO (module M00063, complete in this genome)
Step 1: D-Ribulose 5-phosphate <=> D-Arabinose 5-phosphate. D-Arabinose 5-phosphate <=> D-Ribulose 5-phosphate (R01530, EC 5.3.1.13). Catalysed by arabinose-5-phosphate isomerase: LVJ81_04030.
Step 2: D-Arabinose 5-phosphate <=> 3-Deoxy-D-manno-octulosonate 8-phosphate. 3-Deoxy-D-manno-octulosonate 8-phosphate + Orthophosphate <=> Phosphoenolpyruvate + D-Arabinose 5-phosphate + H2O (R03254, EC 2.5.1.55). Catalysed by 2-dehydro-3-deoxyphosphooctonate aldolase (KDO 8-P synthase): kdsA (LVJ81_02990).
Step 3: 3-Deoxy-D-manno-octulosonate 8-phosphate <=> 3-Deoxy-D-manno-octulosonate. 3-Deoxy-D-manno-octulosonate 8-phosphate + H2O <=> 3-Deoxy-D-manno-octulosonate + Orthophosphate (R03350, EC 3.1.3.45). Catalysed by 3-deoxy-D-manno-octulosonate 8-phosphate phosphatase (KDO 8-P phosphatase): LVJ81_04035.
Step 4: 3-Deoxy-D-manno-octulosonate <=> CMP-3-deoxy-D-manno-octulosonate. CTP + 3-Deoxy-D-manno-octulosonate <=> Diphosphate + CMP-3-deoxy-D-manno-octulosonate (R03351, EC 2.7.7.38). Catalysed by 3-deoxy-manno-octulosonate cytidylyltransferase (CMP-KDO synthetase): kdsB (LVJ81_06695).

## Histidine degradation, histidine => N-formiminoglutamate => glutamate (module M00045, complete in this genome)
Step 1: L-Histidine <=> Urocanate. L-Histidine <=> Urocanate + Ammonia (R01168, EC 4.3.1.3). Catalysed by histidine ammonia-lyase: hutH (LVJ81_07300).
Step 2: Urocanate <=> 4-Imidazolone-5-propanoate. 4-Imidazolone-5-propanoate <=> Urocanate + H2O (R02914, EC 4.2.1.49). Catalysed by urocanate hydratase: hutU (LVJ81_07305).
Step 3: 4-Imidazolone-5-propanoate <=> N-Formimino-L-glutamate. 4-Imidazolone-5-propanoate + H2O <=> N-Formimino-L-glutamate (R02288, EC 3.5.2.7). Catalysed by imidazolonepropionase: hutI (LVJ81_07310).
Step 4: N-Formimino-L-glutamate <=> N-Formyl-L-glutamate. Reaction R02286. No gene is listed for this step.
Step 5: N-Formyl-L-glutamate <=> L-Glutamate. Reaction R00525. No gene is listed for this step.
  Alternative to steps 4-5: N-Formimino-L-glutamate <=> L-Glutamate. N-Formimino-L-glutamate + H2O <=> L-Glutamate + Formamide (R02285, EC 3.5.3.8). Catalysed by formiminoglutamase: hutG (LVJ81_07315).

## Glycine cleavage system (module M00621, complete in this genome)
Step 1: Glycine + Lipoylprotein <=> [Protein]-S8-aminomethyldihydrolipoyllysine + CO2 (R03425, EC 1.4.4.2). Catalysed by glycine cleavage system P protein (glycine dehydrogenase): gcvP (LVJ81_12005).
Step 2: [Protein]-S8-aminomethyldihydrolipoyllysine + Tetrahydrofolate <=> Dihydrolipoylprotein + 5,10-Methylenetetrahydrofolate + Ammonia (R04125, EC 2.1.2.10). Catalysed by glycine cleavage system T protein (aminomethyltransferase): gcvT (LVJ81_12035).
Step 3: Dihydrolipoylprotein <=> Lipoylprotein. Dihydrolipoylprotein + NAD+ <=> Lipoylprotein + NADH + H+ (R03815, EC 1.8.1.4). Catalysed by dihydrolipoyl dehydrogenase: LVJ81_01170, lpdA.
Step 4: From the substrate of step 2: Glycine + Tetrahydrofolate <=> Ammonia + 5,10-Methylenetetrahydrofolate. Glycine + Tetrahydrofolate + NAD+ <=> 5,10-Methylenetetrahydrofolate + Ammonia + CO2 + NADH + H+ (R01221, EC 1.4.1.27). Catalysed by glycine cleavage system P protein (glycine dehydrogenase): gcvP; dihydrolipoyl dehydrogenase: LVJ81_01170, lpdA; glycine cleavage system T protein (aminomethyltransferase): gcvT; glycine cleavage system H protein: gcvH (LVJ81_12030).

## Catechol ortho-cleavage, catechol => 3-oxoadipate (module M00568, complete in this genome)
Step 1: Catechol <=> cis,cis-Muconate. Catechol + Oxygen <=> cis,cis-Muconate (R00817, EC 1.13.11.1). Catalysed by catechol 1,2-dioxygenase: catA (LVJ81_04535).
Step 2: cis,cis-Muconate <=> (S)-5-Oxo-2,5-dihydrofuran-2-acetate (R06989, EC 5.5.1.1). Catalysed by muconate cycloisomerase: LVJ81_04525.
Step 3: (S)-5-Oxo-2,5-dihydrofuran-2-acetate <=> 2-Oxo-2,3-dihydrofuran-5-acetate (R06990, EC 5.3.3.4). Catalysed by muconolactone D-isomerase: catC (LVJ81_04530).
Step 4: 2-Oxo-2,3-dihydrofuran-5-acetate <=> 3-Oxoadipate. 2-Oxo-2,3-dihydrofuran-5-acetate + H2O <=> 3-Oxoadipate (R02991, EC 3.1.1.24). Catalysed by 3-oxoadipate enol-lactonase: pcaD (LVJ81_04555).
